One subsystem of glycolateanerobicNO3 (SBRG/MetPath), a genome-scale metabolic model of Escherichia coli str. K-12 substr. MG1655: 23 reactions and 24 genes.

reaction | equation | compartment | EC | gene rule | PMID
3-deoxy-D-arabino-heptulosonate 7-phosphate synthetase | D-Erythrose 4-phosphate + H2O + Phosphoenolpyruvate → 2-Dehydro-3-deoxy-D-arabino-heptonate 7-phosphate + Phosphate | cytosol | 2.5.1.54 | aroF [b2601] or aroG [b0754] or aroH [b1704] | -
3-dehydroquinate synthase | 2-Dehydro-3-deoxy-D-arabino-heptonate 7-phosphate → 3-Dehydroquinate + Phosphate | cytosol | 4.2.3.4 | aroB [b3389] | -
3-dehydroquinate dehydratase, irreversible | 3-Dehydroquinate → 3-Dehydroshikimate + H2O | cytosol | 4.2.1.10 | aroD [b1693] | -
Shikimate dehydrogenase | 3-Dehydroshikimate + H+ + NADPH ⇌ NADP+ + Shikimate | cytosol | 1.1.1.25, 1.1.1.282 | ydiB [b1692] or aroE [b3281] | -
Shikimate kinase | ATP + Shikimate → ADP + H+ + Shikimate 5-phosphate | cytosol | 2.7.1.71 | aroK [b3390] or aroL [b0388] | -
3-phosphoshikimate 1-carboxyvinyltransferase | Phosphoenolpyruvate + Shikimate 5-phosphate ⇌ 5-O-(1-Carboxyvinyl)-3-phosphoshikimate + Phosphate | cytosol | 2.5.1.19 | aroA [b0908] | -
Chorismate synthase | 5-O-(1-Carboxyvinyl)-3-phosphoshikimate → Chorismate + Phosphate | cytosol | 4.2.3.5 | aroC [b2329] | -
Anthranilate synthase | Chorismate + L-Glutamine → Anthranilate + L-Glutamate + H+ + Pyruvate | cytosol | 4.1.3.27 | trpD [b1263] and trpE [b1264] | -
Acetyl-CoA:anthranilate acetyltransferase | Acetyl-CoA + Anthranilate → N-Acetylanthranilate + CoA | cytosol | - | nhoA [b1463] | -
Anthranilate phosphoribosyltransferase | Anthranilate + 5-Phospho-alpha-D-ribose 1-diphosphate → Diphosphate + N-(5-Phospho-D-ribosyl)anthranilate | cytosol | 2.4.2.18 | trpD [b1263] | -
Phosphoribosylanthranilate isomerase (irreversible) | N-(5-Phospho-D-ribosyl)anthranilate → 1-(2-Carboxyphenylamino)-1-deoxy-D-ribulose 5-phosphate | cytosol | 5.3.1.24 | trpC [b1262] | -
Indole-3-glycerol-phosphate synthase | 1-(2-Carboxyphenylamino)-1-deoxy-D-ribulose 5-phosphate + H+ → C'-(3-Indolyl)-glycerol 3-phosphate + CO2 + H2O | cytosol | 4.1.1.48 | trpC [b1262] | -
Tryptophan synthase (indoleglycerol phosphate) | C'-(3-Indolyl)-glycerol 3-phosphate + L-Serine → Glyceraldehyde 3-phosphate + H2O + L-Tryptophan | cytosol | 4.2.1.20 | trpA [b1260] and trpB [b1261] | -
Tryptophanase (L-tryptophan) | H2O + L-Tryptophan ⇌ Indole + Ammonium + Pyruvate | cytosol | 4.1.99.1 | tnaA [b3708] | -
Tryptophan synthase (indole) | Indole + L-Serine → H2O + L-Tryptophan | cytosol | 4.2.1.122, 4.2.1.20 | trpA [b1260] and trpB [b1261] | -
Tryptophan synthase (indoleglycerol phosphate) | C'-(3-Indolyl)-glycerol 3-phosphate → Glyceraldehyde 3-phosphate + Indole | cytosol | 4.1.2.8, 4.2.1.20 | trpA [b1260] and trpB [b1261] | -
Phenylalanine transaminase | 2-Oxoglutarate + L-Phenylalanine ⇌ L-Glutamate + Phenylpyruvate | cytosol | 2.6.1.1, 2.6.1.5, 2.6.1.57 | tyrB [b4054] or aspC [b0928] or ilvE [b3770] | -
Tyrosine transaminase | 2-Oxoglutarate + L-Tyrosine ⇌ 3-(4-Hydroxyphenyl)pyruvate + L-Glutamate | cytosol | 2.6.1.1, 2.6.1.5, 2.6.1.57 | tyrB [b4054] or aspC [b0928] | -
Chorismate mutase | Chorismate → Prephenate | cytosol | 5.4.99.5 | pheA [b2599] or tyrA [b2600] | -
Prephenate dehydrogenase | NAD+ + Prephenate → 3-(4-Hydroxyphenyl)pyruvate + CO2 + NADH | cytosol | 1.3.1.12 | tyrA [b2600] | -
Prephenate dehydratase | H+ + Prephenate → CO2 + H2O + Phenylpyruvate | cytosol | 4.2.1.51, 4.2.1.91 | pheA [b2599] | -
Quinate dehydrogenase | NAD+ + Quinate ⇌ 3-Dehydroquinate + 2 H+ + NADH | cytosol | 1.1.1.24, 1.1.1.282 | ydiB [b1692] | -
Phospho-L-tyrosine phosphatase (periplasmic) | H2O + Phosphotyrosine → Phosphate + L-Tyrosine | periplasm | - | aphA [b4055] | -

Genes: nhoA, trpD, trpE, pheA, tyrA, aroC, aroF, aroG, aroH, aroB, aroD, trpC, tyrB, aspC, ilvE, aroA, ydiB, aroE, aroK, aroL, tnaA, trpA, trpB, aphA

Subsystem: Tyrosine, Tryptophan, and Phenylalanine Metabolism